AGORA2 Bacillus thuringiensis serovar pakistani str T13001: Lysine metabolism
Organism: Bacillus thuringiensis serovar pakistani str T13001
9 reactions and 11 genes.

reaction | equation | compartment | EC | gene rule | PMID
4-hydroxy-tetrahydrodipicolinate synthase | L-Aspartate 4-semialdehyde + Pyruvate <-> 4-hydroxy-tetrahydrodipicolinate + Water + proton | cytosol | - | 527027.3.854.peg | -
4-hydroxy-tetrahydrodipicolinate reductase | 4-hydroxy-tetrahydrodipicolinate + proton + Nicotinamide adenine dinucleotide - reduced <-> Water + Nicotinamide adenine dinucleotide + 2,3,4,5-Tetrahydrodipicolinate | cytosol | - | 527027.3.4788.peg | -
L,L-diaminopimelate aminotransferase (irreversible) | L-glutamate + Water + proton + 2,3,4,5-Tetrahydrodipicolinate -> LL-2,6-Diaminoheptanedioate + 2-Oxoglutarate | cytosol | - | 527027.3.1248.peg | -
diaminopimelate epimerase | LL-2,6-Diaminoheptanedioate <-> meso-2,6-Diaminoheptanedioate | cytosol | 5.1.1.7 | BTHUR0005_RS23795 | -
diaminopimelate decarboxylase | meso-2,6-Diaminoheptanedioate + proton -> Carbon dioxide + L-lysine | cytosol | 4.1.1.20 | 527027.3.165_21.peg or 527027.3.5669_22.peg or 527027.3.5950_21.peg | -
Lysine 2,3-aminomutase (EC 5.4.3.2) | L-lysine <-> (3S)-3,6-Diaminohexanoate | cytosol | 5.4.3.2 | BTHUR0005_RS10340 | -
lysine decarboxylase | proton + L-lysine -> 1,5-Diaminopentane + Carbon dioxide | cytosol | 4.1.1.18 | BTHUR0005_RS18665 | -
Acetyl-L,L-diaminopimelate aminotransferase | 2-Oxoglutarate + N6-Acetyl-LL-2,6-diaminoheptanedioate <-> N Acetyl L 2 amino 6 oxopimelate + L-glutamate | cytosol | 2.6.1.- | 527027.3.1247.peg | -
N-acetyl-L,L-diaminopimelate deacetylase irreversible | Water + N6-Acetyl-LL-2,6-diaminoheptanedioate -> LL-2,6-Diaminoheptanedioate + Acetate | cytosol | - | 527027.3.2301_17.peg | -